Pathway: Glycerophospholipid metabolism - Chlamydia trachomatis L2b/LST
KEGG pathway ctrl00564
Organism: Chlamydia trachomatis L2b/LST (Prokaryotes > Bacteria > Chlamydiota > Chlamydia)
Derived from the reference map by orthology, which does not show that the pathway is active here.
Class: Metabolism > Lipid metabolism

Phosphatidylethanolamine (PE) biosynthesis, PA => PS => PE (module M00093, complete in this genome):
1) Phosphatidate => CDP-diacylglycerol. CTP + Phosphatidate <=> Diphosphate + CDP-diacylglycerol (R01799, EC 2.7.7.41). Catalysed by phosphatidate cytidylyltransferase: L2BLST_00470.
2) CDP-diacylglycerol => Phosphatidylserine. CDP-diacylglycerol + L-Serine <=> CMP + Phosphatidylserine (R01800, EC 2.7.8.8). Catalysed by CDP-diacylglycerol---serine O-phosphatidyltransferase: L2BLST_00879.
3) Phosphatidylserine => Phosphatidylethanolamine. Phosphatidylserine <=> Phosphatidylethanolamine + CO2 (R02055, EC 4.1.1.65). Catalysed by phosphatidylserine decarboxylase: L2BLST_00738.

Further reactions:
  sn-Glycerol 3-phosphate <=> Glycerone phosphate. sn-Glycerol 3-phosphate + NAD+ <=> Glycerone phosphate + NADH + H+ (R00842, EC 1.1.1.94). Catalysed by glycerol-3-phosphate dehydrogenase (NAD(P)+): L2BLST_00754.
  1-Acyl-sn-glycerol 3-phosphate => Phosphatidate. Phosphatidate + CoA <=> 1-Acyl-sn-glycerol 3-phosphate + Acyl-CoA (R02241, EC 2.3.1.51). Catalysed by 1-acyl-sn-glycerol-3-phosphate acyltransferase: L2BLST_00472, L2BLST_00823.
  sn-Glycerol 3-phosphate <=> Glycerone phosphate. sn-Glycerol 3-phosphate + NADP+ <=> Glycerone phosphate + NADPH + H+ (R00844, EC 1.1.1.94). Catalysed by glycerol-3-phosphate dehydrogenase (NAD(P)+): L2BLST_00754.
  sn-Glycerol 3-phosphate => 1-Acyl-sn-glycerol 3-phosphate. sn-Glycerol 3-phosphate + Acyl-CoA <=> 1-Acyl-sn-glycerol 3-phosphate + CoA (R00851, EC 2.3.1.15). Catalysed by glycerol-3-phosphate O-acyltransferase: L2BLST_00857.
  CDP-diacylglycerol => Phosphatidylglycerophosphate. CDP-diacylglycerol + sn-Glycerol 3-phosphate <=> CMP + Phosphatidylglycerophosphate (R01801, EC 2.7.8.5). Catalysed by CDP-diacylglycerol---glycerol-3-phosphate 3-phosphatidyltransferase: L2BLST_00520, L2BLST_00845.

Modules complete in this genome:
  Phosphatidylethanolamine (PE) biosynthesis, PA => PS => PE (M00093)
